One subsystem of SRR9219816.asm1 (Gibbons-Lab/2021_microbiome_course_data), a genome-scale metabolic model of an organism or community that the file does not name: 4 reactions and 2 genes.
The model file names no subsystems; reactions are grouped by the subsystem or pathway that their identifiers have in BiGG, VMH, KEGG or MetaCyc, so a group may be only a fragment of its pathway.

- L-Arogenate -> CO2 + H2O + L-Phenylalanine in the cytosol. L-Arogenate hydro-lyase (EC 4.2.1.51, 4.2.1.91), encoded by k141_45_40.
- NADP+ + Quinate <-> 3-Dehydroquinate + H+ + NADPH in the cytosol. Quinate dehydrogenase  NADP, encoded by k141_25_111.
- 3-Dehydroshikimate + H+ + NADH -> NAD+ + Shikimate in the cytosol. SKDH_1, encoded by k141_25_111.
- Chorismate + Ammonium -> Anthranilate + H2O + H+ + Pyruvate in the cytosol. Anthranilate synthase 2 (EC 4.1.3.27), no gene assigned.

Subsystem: Phenylalanine, tyrosine and tryptophan biosynthesis